263.91 (emmamglass/Bacterial_Pathogens_GENRE_Database): Folate biosynthesis
Organism: Francisella tularensis
13 reactions and 8 genes.
The model file names no subsystems; reactions are grouped by the subsystem or pathway that their identifiers have in BiGG, VMH, KEGG or MetaCyc, so a group may be only a fragment of its pathway.
The model names genes by KEGG entries, such as ftw:FTW_0849. These are probably homologs, not this organism's own genes.

- GTP + H2O => Formamidopyrimidine nucleoside triphosphate + H+ in the cytosol. Gtp 8,9-Hydrolase (EC 3.5.4.16), encoded by ftw:FTW_0849 or euu:ADJ67_04210.
- H2O + Formamidopyrimidine nucleoside triphosphate <=> Formate + 2,5-Diaminopyrimidine nucleoside triphosphate + H+ in the cytosol. Formamidopyrimidine Nucleoside Triphosphate Amidohydrolase (EC 3.5.4.16), encoded by ftw:FTW_0849 or euu:ADJ67_04210.
- 2,5-Diaminopyrimidine nucleoside triphosphate <=> 2,5-Diamino-6-(5'-triphosphoryl-3',4'-trihydroxy-2'-oxopentyl)- amino-4-oxopyrimidine in the cytosol. 2,5-Diaminopyrimidine Nucleoside Triphosphate Mutase (EC 3.5.4.16), encoded by ftw:FTW_0849 or euu:ADJ67_04210.
- 2,5-Diamino-6-(5'-triphosphoryl-3',4'-trihydroxy-2'-oxopentyl)- amino-4-oxopyrimidine => 7,8-Dihydroneopterin 3'-triphosphate + H2O in the cytosol. 2-Amino-4-Hydroxy-6-(Erythro-1,2,3-Trihydroxypropyl) Dihydropteridine Triphosphate Hydrolase (EC 3.5.4.16), encoded by ftw:FTW_0849 or euu:ADJ67_04210.
- L-Glutamine + Chorismate <=> ADC + L-Glutamate in the cytosol. Aminodeoxychorismate Synthase (EC 2.6.1.85), encoded by ftw:FTW_0839 or fna:OOM_1502.
- ATP + L-Glutamate + Tetrahydrofolate <=> THF-L-glutamate + ADP + Phosphate + H+ in the cytosol. Folylpolyglutamate synthase (EC 6.3.2.17), encoded by cwo:Cwoe_2653 or ftw:FTW_1705.
- ATP + L-Glutamate <=> ADP + Phosphate + THF-L-glutamate in the cytosol. Tetrahydrofolyl-[Glu](n):L-glutamate gamma-ligase (ADP-forming) (EC 6.3.2.17), encoded by cwo:Cwoe_2653 or ftw:FTW_1705.
- Dihydropteroate + ATP + L-Glutamate => ADP + Phosphate + H+ + Dihydrofolate in the cytosol. 7,8-dihydrofolate synthetase (EC 6.3.2.12, 6.3.2.17), encoded by cwo:Cwoe_2653 or ftw:FTW_1705.
- ADC => ABEE + Pyruvate + H+ in the cytosol. Aminodeoxychorismate Lyase (EC 4.1.3.38), encoded by ftw:FTW_0839 or fna:OOM_1502.
- ABEE + 2-Amino-4-hydroxy-6-hydroxymethyl-7-8-dihydropteridinediphosphate => PPi + Dihydropteroate in the cytosol. (2-amino-4-hydroxy-7,8-dihydropteridin-6-yl)methyl-diphosphate:4-aminobenzoate 2-amino-4-hydroxydihydropteridine-6-methenyltransferase (EC 2.5.1.15), encoded by fth:FTH_1240.
- ABEE + 6-hydroxymethyl dihydropterin <=> H2O + Dihydropteroate in the cytosol. 2-Amino-4-hydroxy-6-hydroxymethyl-7,8-dihydropteridine:4- (EC 2.5.1.15), encoded by fth:FTH_1240.
- Dihydroneopterin <=> Glycolaldehyde + 6-hydroxymethyl dihydropterin in the cytosol. Dihydroneopterin Aldolase (EC 4.1.2.25), encoded by fto:X557_06575.
- ATP + 6-hydroxymethyl dihydropterin <=> 2-Amino-4-hydroxy-6-hydroxymethyl-7-8-dihydropteridinediphosphate + AMP + 2 H+ in the cytosol. 2-amino-4-hydroxy-6-hydroxymethyldihydropteridine diphosphokinase (EC 2.7.6.3), encoded by fth:FTH_1240.